Vitamin B2 metabolism in Escherichia coli O83 H1 str NRG 857C
Subsystem of AGORA2 Escherichia coli O83 H1 str NRG 857C, a genome-scale metabolic model of Escherichia coli O83 H1 str NRG 857C, version 2.01. It holds 14 reactions and 16 genes.

- D-ribulose 5-phosphate(2-) -> 3,4-dihydroxy-2-butanone 4-phosphate + Formate + H+ in the cytosol. 3,4-Dihydroxy-2-butanone-4-phosphate synthase (EC 4.1.99.12), encoded by 685038.3.3098_6.peg.
- 4-(1-D-Ribitylamino)-5-aminouracil + 3,4-dihydroxy-2-butanone 4-phosphate -> 6,7-Dimethyl-8-(1-D-ribityl)lumazine + 2 H2O + phosphate in the cytosol. riboflavin synthase (EC 2.5.1.9), encoded by 685038.3.389_8.peg.
- 2 6,7-Dimethyl-8-(1-D-ribityl)lumazine -> 4-(1-D-Ribitylamino)-5-aminouracil + Riboflavin in the cytosol. riboflavin synthase (EC 2.5.1.9), encoded by 685038.3.1680_10.peg.
- ATP + Riboflavin -> ADP + FMN + H+ in the cytosol. Riboflavin Kinase (EC 2.7.1.26), encoded by 685038.3.22_19_17.peg.
- ATP + FMN + H+ -> FAD + Diphosphate in the cytosol. FMN Adenylyltransferase (EC 2.7.7.2), encoded by 685038.3.22_19_17.peg.
- FMN + H+ + NADH -> Reduced FMN + NAD+ in the cytosol. FMN reductase (EC 1.5.1.29), encoded by NRG857_04285.
- 2,5-Diamino-6-(ribosylamino)-4-(3H)-pyrimidinone 5-phosphate + H2O + H+ -> 5-Amino-6-(5-phosphoribosylamino)uracil + Ammonium in the cytosol. diaminohydroxyphosphoribosylaminopryrimidine deaminase (25drapp) (EC 3.5.4.26), encoded by 685038.3.388_2_5.peg.
- 5-Amino-6-(5-phosphoribosylamino)uracil + H+ + NADPH -> 5-Amino-6-(5-phosphoribitylamino)uracil + NADP+ in the cytosol. 5-amino-6-(5-phosphoribosylamino)uracil reductase (EC 1.1.1.193), encoded by 685038.3.388_2_5.peg.
- 5-Amino-6-(5-phosphoribitylamino)uracil + H2O -> 4-(1-D-Ribitylamino)-5-aminouracil + phosphate in the cytosol. pyrimidine phosphatase (EC 3.1.3.-), no gene assigned.
- 4 Fe2+ + 4 H+ + O2 -> 4 Fe3+ + 2 H2O in the cytosol. Ferroxidase (EC 1.16.3.1), encoded by NRG857_03640.
- GTP + 3 H2O -> 2,5-Diamino-6-hydroxy-4-(5-phosphoribosylamino)-pyrimidine + Formate + 2 H+ + Diphosphate in the cytosol. GTP cyclohydrolase II (EC 3.5.4.25), encoded by 685038.3.1319.peg.
- 2,5-Diamino-6-hydroxy-4-(5-phosphoribosylamino)-pyrimidine + H2O + H+ -> 5-Amino-6-(5-phosphoribosylamino)uracil + Ammonium in the cytosol. diaminohydroxyphosphoribosylaminopyrimidine deaminase (EC 3.5.4.26), encoded by NRG857_01945 and NRG857_01945.
- ATP + GTP -> AMP + Guanosine 3-diphosphate 5-triphosphate + H+ in the cytosol. GTP diphosphokinase (EC 2.7.6.5), encoded by NRG857_13630 or NRG857_18145.
- H2O + NMN -> phosphate + N-Ribosylnicotinamide in the cytosol. 5-Nucleotidase (dTMP) (EC 3.1.3.35, 3.1.3.5, 3.1.3.89), encoded by (NRG857_19680 or NRG857_02275 or NRG857_19690 or NRG857_19685) or NRG857_20300.

Genes: 685038.3.388_2_5.peg, 685038.3.3098_6.peg, NRG857_01945, NRG857_03640, 685038.3.22_19_17.peg, NRG857_04285, 685038.3.1319.peg, NRG857_13630, NRG857_18145, NRG857_19680, NRG857_02275, NRG857_19690, NRG857_19685, NRG857_20300, 685038.3.389_8.peg, 685038.3.1680_10.peg